Metabolic pathways - Pseudarthrobacter sulfonivorans (part 6 of 8)
KEGG pathway psul01100
Organism: Pseudarthrobacter sulfonivorans (Prokaryotes > Bacteria > Actinomycetota > Pseudarthrobacter)
Derived from the reference map by orthology, which does not show that the pathway is active here.

Further reactions
Pyruvate <=> Acetyl-CoA. Pyruvate + CoA + NAD+ <=> Acetyl-CoA + CO2 + NADH + H+ (R00209, EC 1.2.1.104). Catalysed by pyruvate dehydrogenase E1 component: AU252_13780, AU252_19485; dihydrolipoyl dehydrogenase: AU252_02335; pyruvate dehydrogenase E2 component (dihydrolipoyllysine-residue acetyltransferase): AU252_02340.
L-Cysteate <=> 3-Sulfopyruvate. L-Cysteate + 2-Oxoglutarate <=> 3-Sulfopyruvate + L-Glutamate (R02433, EC 2.6.1.1). Catalysed by aspartate aminotransferase: AU252_03265, AU252_16745; aspartate aminotransferase: AU252_20480.
D-Alanine <=> D-Alanyl-D-alanine. ATP + 2 D-Alanine <=> ADP + Orthophosphate + D-Alanyl-D-alanine (R01150, EC 6.3.2.4). Catalysed by D-alanine-D-alanine ligase: AU252_19250.
Pyruvate <=> Mercaptopyruvate. Mercaptopyruvate + Thioredoxin <=> Hydrogen sulfide + Pyruvate + Thioredoxin disulfide (R03105, EC 2.8.1.2). Catalysed by thiosulfate/3-mercaptopyruvate sulfurtransferase: AU252_02070, AU252_04925, AU252_18580.
3-Sulfinylpyruvate <=> 3-Sulfino-L-alanine. 3-Sulfino-L-alanine + 2-Oxoglutarate <=> 3-Sulfinylpyruvate + L-Glutamate (R02619, EC 2.6.1.1). Catalysed by aspartate aminotransferase: AU252_03265, AU252_16745; aspartate aminotransferase: AU252_20480.
L-Cysteine + [Enzyme]-cysteine <=> [Enzyme]-S-sulfanylcysteine. [Enzyme]-cysteine + L-Cysteine <=> [Enzyme]-S-sulfanylcysteine + L-Alanine (R07460, EC 2.8.1.7). Catalysed by cysteine desulfurase: AU252_18120, AU252_19010.
Mercaptopyruvate <=> L-Cysteine. L-Cysteine + 2-Oxoglutarate <=> Mercaptopyruvate + Glutamate (R00896, EC 2.6.1.1). Catalysed by aspartate aminotransferase: AU252_03265, AU252_16745; aspartate aminotransferase: AU252_20480.
Phosphoenolpyruvate <=> Pyruvate. Nucleoside triphosphate + Pyruvate <=> NDP + Phosphoenolpyruvate (R02320, EC 2.7.1.40). Catalysed by pyruvate kinase: AU252_01905.
Oxaloacetate <=> L-Aspartate. L-Aspartate + H2O + Oxygen <=> Oxaloacetate + Ammonia + Hydrogen peroxide (R00357, EC 1.4.3.16). Catalysed by L-aspartate oxidase: AU252_19000.
2-Oxoglutarate <=> Succinyl-CoA. 2-Oxoglutarate + CoA + NAD+ <=> Succinyl-CoA + CO2 + NADH + H+ (R08549, EC 1.2.1.105). Catalysed by dihydrolipoyl dehydrogenase: AU252_02335; multifunctional 2-oxoglutarate metabolism enzyme: kgd.
D-Glutamate <=> D-Glutamine. D-Glutamine + H2O <=> D-Glutamate + Ammonia (R01579, EC 3.5.1.2). Catalysed by glutaminase: AU252_12440; phosphoribosylformylglycinamidine synthase subunit PurQ / glutaminase: AU252_07470.
Succinate semialdehyde <=> 2,4-Dihydroxyhept-2-enedioate. Succinate semialdehyde + Pyruvate <=> 2,4-Dihydroxyhept-2-enedioate (R01647, EC 4.1.2.52). Catalysed by 4-hydroxy-2-oxoheptanedioate aldolase: AU252_01225, AU252_04895, AU252_15335, AU252_22425.
2-Hydroxy-6-oxoocta-2,4,7-trienoate <=> 3-Vinylcatechol. 3-Vinylcatechol + Oxygen <=> 2-Hydroxy-6-oxoocta-2,4,7-trienoate (R05404, EC 1.13.11.2). Catalysed by catechol 2,3-dioxygenase: AU252_19380.
2-Methylpropanoyl-CoA <=> 2-Methylprop-2-enoyl-CoA. 2-Methylpropanoyl-CoA + Acceptor <=> 2-Methylprop-2-enoyl-CoA + Reduced acceptor (R02661, EC 1.3.8.5, 1.3.8.7). Catalysed by acyl-CoA dehydrogenase: AU252_00805, AU252_01330, AU252_01455; short-chain 2-methylacyl-CoA dehydrogenase: AU252_00840, AU252_01515, AU252_03420.
2-Methylprop-2-enoyl-CoA <=> (S)-3-Hydroxyisobutyryl-CoA. 2-Methylprop-2-enoyl-CoA + H2O <=> (S)-3-Hydroxyisobutyryl-CoA (R04224, EC 4.2.1.17). Catalysed by enoyl-CoA hydratase: AU252_07800.
(S)-3-Hydroxyisobutyrate <=> (S)-Methylmalonate semialdehyde. (S)-3-Hydroxyisobutyrate + NAD+ <=> (S)-Methylmalonate semialdehyde + NADH + H+ (R05066, EC 1.1.1.31). Catalysed by 3-hydroxyisobutyrate dehydrogenase: AU252_07805, AU252_08425.
(S)-Methylmalonate semialdehyde <=> Propanoyl-CoA. (S)-Methylmalonate semialdehyde + CoA + NAD+ <=> Propanoyl-CoA + CO2 + NADH + H+ (R00935, EC 1.2.1.27). Catalysed by malonate-semialdehyde dehydrogenase (acetylating) / methylmalonate-semialdehyde dehydrogenase: AU252_07815.
(S)-Methylmalonate semialdehyde <=> Methylmalonate. (S)-Methylmalonate semialdehyde + NAD+ + H2O <=> Methylmalonate + NADH + H+ (R03869, EC 1.2.1.3). Catalysed by aldehyde dehydrogenase (NAD+): AU252_01465, AU252_01555, AU252_12555.
(S)-Methylmalonate semialdehyde <=> L-3-Aminoisobutanoate. L-3-Aminoisobutanoate + 2-Oxoglutarate <=> (S)-Methylmalonate semialdehyde + L-Glutamate (R04188, EC 2.6.1.22). Catalysed by 4-aminobutyrate aminotransferase / (S)-3-amino-2-methylpropionate transaminase / 5-aminovalerate transaminase: AU252_16125.
2-Methylpropanoyl-CoA <=> [Dihydrolipoyllysine-residue (2-methylpropanoyl)transferase] S-(2-methylpropanoyl)dihydrolipoyllysine. 2-Methylpropanoyl-CoA + Enzyme N6-(dihydrolipoyl)lysine <=> CoA + [Dihydrolipoyllysine-residue (2-methylpropanoyl)transferase] S-(2-methylpropanoyl)dihydrolipoyllysine (R02662, EC 2.3.1.168). Catalysed by 2-oxoisovalerate dehydrogenase E2 component (dihydrolipoyl transacylase): AU252_03440, AU252_10890, AU252_15600.
2-Phenylacetamide <=> Phenylacetic acid. 2-Phenylacetamide + H2O <=> Phenylacetic acid + Ammonia (R02540, EC 3.5.1.4). Catalysed by amidase: AU252_09045.
2,5-Dihydroxybenzoate <=> Maleylpyruvate. 2,5-Dihydroxybenzoate + Oxygen <=> Maleylpyruvate (R02656, EC 1.13.11.4). Catalysed by gentisate 1,2-dioxygenase: AU252_00415.
Maleylpyruvate <=> 3-Fumarylpyruvate (R03868, EC 5.2.1.4). Catalysed by maleylpyruvate isomerase: AU252_00425, AU252_02865, AU252_22675.
3-Fumarylpyruvate <=> Fumarate + Pyruvate. 3-Fumarylpyruvate + H2O <=> Fumarate + Pyruvate (R01085, EC 3.7.1.5). Catalysed by acylpyruvate hydrolase: AU252_00105, AU252_00420.
Mandelonitrile <=> Prunasin. Prunasin + H2O <=> Mandelonitrile + D-Glucose (R02558, EC 3.2.1.21). Catalysed by beta-glucosidase: AU252_00470, AU252_01675, AU252_10135; beta-glucosidase: AU252_14265, AU252_16845.
Prunasin <=> Amygdalin. Prunasin + D-Glucose <=> Amygdalin + H2O (R02985, EC 3.2.1.21). Catalysed by beta-glucosidase: AU252_00470, AU252_01675, AU252_10135; beta-glucosidase: AU252_14265, AU252_16845.
Isoquercitrin <=> Rutin. Rutin + H2O <=> Isoquercitrin + beta-L-Rhamnose (R13063, EC 3.2.1.40). Catalysed by alpha-L-rhamnosidase: AU252_14750.
Quercetin <=> Isoquercitrin. Isoquercitrin + H2O <=> Quercetin + beta-D-Glucose (R13065, EC 3.2.1.21). Catalysed by beta-glucosidase: AU252_00470, AU252_01675, AU252_10135; beta-glucosidase: AU252_14265, AU252_16845.
Itaconate <=> Itaconyl-CoA. ATP + Itaconate + CoA <=> ADP + Orthophosphate + Itaconyl-CoA (R02404, EC 6.2.1.5). Catalysed by succinyl-CoA synthetase alpha subunit: AU252_06060; succinyl-CoA synthetase beta subunit: AU252_06065.
2-Deoxy-5-keto-D-gluconic acid 6-phosphate <=> 2-Deoxy-5-keto-D-gluconic acid. 2-Deoxy-5-keto-D-gluconic acid + ATP <=> 2-Deoxy-5-keto-D-gluconic acid 6-phosphate + ADP (R05661, EC 2.7.1.92). Catalysed by 5-dehydro-2-deoxygluconokinase: AU252_06020.
D-Fructose 6-phosphate <=> D-Fructose 1,6-bisphosphate. Diphosphate + D-Fructose 6-phosphate <=> Orthophosphate + D-Fructose 1,6-bisphosphate (R00764, EC 2.7.1.90). Catalysed by ATP-dependent phosphofructokinase / diphosphate-dependent phosphofructokinase: AU252_12935, AU252_16685.
D-Ribulose 5-phosphate <=> D-Ribulose. ATP + D-Ribulose <=> ADP + D-Ribulose 5-phosphate (R01526, EC 2.7.1.16). Catalysed by L-ribulokinase: AU252_22370.
GTP <=> Guanosine 3'-diphosphate 5'-triphosphate. ATP + GTP <=> AMP + Guanosine 3'-diphosphate 5'-triphosphate (R00429, EC 2.7.6.5). Catalysed by GTP diphosphokinase / guanosine-3',5'-bis(diphosphate) 3'-diphosphatase: AU252_20830; GTP pyrophosphokinase: AU252_09580.
Guanosine 3'-diphosphate 5'-triphosphate <=> Guanosine 3',5'-bis(diphosphate). Guanosine 3'-diphosphate 5'-triphosphate + H2O <=> Guanosine 3',5'-bis(diphosphate) + Orthophosphate (R03409, EC 3.6.1.11, 3.6.1.40). Catalysed by exopolyphosphatase / guanosine-5'-triphosphate,3'-diphosphate pyrophosphatase: AU252_04370, AU252_14560.
Guanosine 3',5'-bis(diphosphate) <=> GDP. Guanosine 3',5'-bis(diphosphate) + H2O <=> GDP + Diphosphate (R00336, EC 3.1.7.2). Catalysed by GTP diphosphokinase / guanosine-3',5'-bis(diphosphate) 3'-diphosphatase: AU252_20830.
GDP <=> GTP. GTP + Pyruvate <=> GDP + Phosphoenolpyruvate (R00430, EC 2.7.1.40). Catalysed by pyruvate kinase: AU252_01905.
GTP <=> 3',5'-Cyclic GMP. GTP <=> 3',5'-Cyclic GMP + Diphosphate (R00434, EC 4.6.1.1). Catalysed by adenylate cyclase: AU252_03815.
Guanosine <=> Guanine. Guanosine + H2O <=> Guanine + D-Ribose (R01677, EC 3.2.2.1). Catalysed by purine nucleosidase: AU252_02165.
Guanine <=> GMP. GMP + Diphosphate <=> Guanine + 5-Phospho-alpha-D-ribose 1-diphosphate (R01229, EC 2.4.2.8). Catalysed by hypoxanthine phosphoribosyltransferase: AU252_08945.
Xanthosine <=> Xanthine. Xanthosine + H2O <=> Xanthine + D-Ribose (R02143, EC 3.2.2.1). Catalysed by purine nucleosidase: AU252_02165.
Xanthine <=> Xanthosine 5'-phosphate. Xanthosine 5'-phosphate + Diphosphate <=> Xanthine + 5-Phospho-alpha-D-ribose 1-diphosphate (R02142, EC 2.4.2.8). Catalysed by hypoxanthine phosphoribosyltransferase: AU252_08945.
Xanthosine 5'-phosphate <=> Xanthosine. Xanthosine 5'-phosphate + H2O <=> Xanthosine + Orthophosphate (R02719, EC 3.1.3.5). Catalysed by 5'-nucleotidase: AU252_06715; 5'-nucleotidase: AU252_07615.
Xanthosine <=> Xanthine. Xanthosine + Orthophosphate <=> Xanthine + alpha-D-Ribose 1-phosphate (R02297, EC 2.4.2.1). Catalysed by purine-nucleoside phosphorylase: AU252_03925.
dGTP <=> dGMP. dGTP + H2O <=> dGMP + Diphosphate (R01855, EC 3.6.1.-). Catalysed by XTP/dITP diphosphohydrolase: AU252_18870.
dGTP <=> Deoxyguanosine. dGTP + H2O <=> Deoxyguanosine + Triphosphate (R01856, EC 3.1.5.1). Catalysed by dGTPase: AU252_03590.
Deoxyguanosine <=> dGMP. dGMP + H2O <=> Deoxyguanosine + Orthophosphate (R01968, EC 3.1.3.5). Catalysed by 5'-nucleotidase: AU252_06715; 5'-nucleotidase: AU252_07615.
Deoxyguanosine <=> Guanine. Deoxyguanosine + Orthophosphate <=> Guanine + 2-Deoxy-D-ribose 1-phosphate (R01969, EC 2.4.2.1). Catalysed by purine-nucleoside phosphorylase: AU252_03925.
Dihydrofolate <=> Folate. Dihydrofolate + NAD+ <=> Folate + NADH + H+ (R02235, EC 1.5.1.3). Catalysed by dihydrofolate reductase: AU252_16610.
Folate <=> Tetrahydrofolate. Tetrahydrofolate + 2 NAD+ <=> Folate + 2 NADH + 2 H+ (R00937, EC 1.5.1.3). Catalysed by dihydrofolate reductase: AU252_16610.
Tetrahydrofolate <=> 10-Formyltetrahydrofolate. 10-Formyltetrahydrofolate + H2O <=> Formate + Tetrahydrofolate (R00944, EC 3.5.1.10). Catalysed by formyltetrahydrofolate deformylase: purU (AU252_04530), purU (AU252_09430), AU252_15265.
Folinic acid <=> 5,10-Methenyltetrahydrofolate. ATP + Folinic acid + H+ <=> ADP + Orthophosphate + 5,10-Methenyltetrahydrofolate (R02301, EC 6.3.3.2). Catalysed by 5-formyltetrahydrofolate cyclo-ligase: AU252_17485.
Tetrahydrofolate <=> 10-Formyltetrahydrofolate. L-Methionyl-tRNA + 10-Formyltetrahydrofolate <=> Tetrahydrofolate + N-Formylmethionyl-tRNA (R03940, EC 2.1.2.9). Catalysed by methionyl-tRNA formyltransferase: AU252_02015.
Tetrahydrofolate <=> 5,10-Methenyltetrahydrofolate. 5'-Phosphoribosylglycinamide + 5,10-Methenyltetrahydrofolate + H2O <=> 5'-Phosphoribosyl-N-formylglycinamide + Tetrahydrofolate (R04326, EC 2.1.2.2). Catalysed by phosphoribosylglycinamide formyltransferase 1: AU252_04665.
Folate <=> Tetrahydrofolate. Tetrahydrofolate + 2 NADP+ <=> Folate + 2 NADPH + 2 H+ (R00940, EC 1.5.1.3). Catalysed by dihydrofolate reductase: AU252_16610.
Dihydrofolate <=> Folate. Dihydrofolate + NADP+ <=> Folate + NADPH + H+ (R02236, EC 1.5.1.3). Catalysed by dihydrofolate reductase: AU252_16610.
L-Methionine <=> Methanethiol. O-Acetyl-L-homoserine + Methanethiol <=> L-Methionine + Acetate (R00651, EC 2.5.1.49). Catalysed by O-acetylhomoserine (thiol)-lyase: AU252_07525.
Thiosulfate <=> Sulfite. Thiosulfate + Cyanide ion <=> Sulfite + Thiocyanate (R01931, EC 2.8.1.1). Catalysed by thiosulfate/3-mercaptopyruvate sulfurtransferase: AU252_02070, AU252_04925, AU252_18580.
Adenylyl sulfate <=> P1,P4-Bis(5'-adenosyl)tetraphosphate. Adenylyl sulfate + ATP <=> Sulfate + P1,P4-Bis(5'-adenosyl)tetraphosphate (R01618, EC 2.7.7.53). Catalysed by ATP adenylyltransferase: AU252_20755.
Adenosine <=> Adenine. Adenosine + H2O <=> Adenine + D-Ribose (R01245, EC 3.2.2.1). Catalysed by purine nucleosidase: AU252_02165.
Adenosine <=> Adenine. Adenosine + Orthophosphate <=> Adenine + alpha-D-Ribose 1-phosphate (R01561, EC 2.4.2.1). Catalysed by purine-nucleoside phosphorylase: AU252_03925; purine-nucleoside/S-methyl-5'-thioadenosine phosphorylase / adenosine deaminase: AU252_02490.
P1,P4-Bis(5'-adenosyl)tetraphosphate <=> ADP. ADP + ATP <=> Orthophosphate + P1,P4-Bis(5'-adenosyl)tetraphosphate (R00126, EC 2.7.7.53). Catalysed by ATP adenylyltransferase: AU252_20755.
ATP <=> 3',5'-Cyclic AMP. ATP <=> 3',5'-Cyclic AMP + Diphosphate (R00089, EC 4.6.1.1). Catalysed by adenylate cyclase: AU252_03815.
3',5'-Cyclic AMP <=> AMP. 3',5'-Cyclic AMP + H2O <=> AMP (R00191, EC 3.1.4.53). Catalysed by 3',5'-cyclic-AMP phosphodiesterase: AU252_07355.
dATP <=> dADP. dATP + Pyruvate <=> dADP + Phosphoenolpyruvate (R01138, EC 2.7.1.40). Catalysed by pyruvate kinase: AU252_01905.
dADP <=> dAMP. ATP + dAMP <=> ADP + dADP (R01547, EC 2.7.4.3). Catalysed by adenylate kinase: AU252_00140, AU252_00430, AU252_12655, AU252_14140, AU252_16955.
dAMP <=> Deoxyadenosine. dAMP + H2O <=> Deoxyadenosine + Orthophosphate (R02088, EC 3.1.3.5). Catalysed by 5'-nucleotidase: AU252_06715; 5'-nucleotidase: AU252_07615.
Deoxyadenosine <=> Deoxyinosine. Deoxyadenosine + H2O <=> Deoxyinosine + Ammonia (R02556, EC 3.5.4.4). Catalysed by adenosine deaminase: AU252_04395.
Deoxyadenosine <=> Adenine. Deoxyadenosine + Orthophosphate <=> Adenine + 2-Deoxy-D-ribose 1-phosphate (R02557, EC 2.4.2.1). Catalysed by purine-nucleoside phosphorylase: AU252_03925.
Dimethyl sulfone <=> Methanesulfonic acid. Dimethyl sulfone + 2 Reduced FMN + 2 Oxygen <=> Methanesulfonic acid + Formaldehyde + 2 FMN + 2 H2O (R10203, EC 1.14.14.35). Catalysed by dimethylsulfone monooxygenase: AU252_07520.
Methanesulfonic acid <=> Sulfite. Methanesulfonic acid + Reduced FMN + Oxygen <=> FMN + Sulfite + H2O + Formaldehyde (R10206, EC 1.14.14.34, 1.14.14.5). Catalysed by FMN reductase: AU252_10580.
Inosine <=> Hypoxanthine. Inosine + H2O <=> Hypoxanthine + D-Ribose (R01770, EC 3.2.2.1, 3.2.2.2). Catalysed by purine nucleosidase: AU252_02165; inosine/uridine nucleosidase: rihB (AU252_09535).
Hypoxanthine <=> Adenine. Adenine + H2O <=> Hypoxanthine + Ammonia (R01244, EC 3.5.4.2). Catalysed by adenine deaminase: AU252_05735.
Hypoxanthine <=> Deoxyinosine. Deoxyinosine + Orthophosphate <=> Hypoxanthine + 2-Deoxy-D-ribose 1-phosphate (R02748, EC 2.4.2.1). Catalysed by purine-nucleoside phosphorylase: AU252_03925.
IMP <=> Hypoxanthine. IMP + Diphosphate <=> Hypoxanthine + 5-Phospho-alpha-D-ribose 1-diphosphate (R01132, EC 2.4.2.8). Catalysed by hypoxanthine phosphoribosyltransferase: AU252_08945.
Dimethylallyl diphosphate <=> tRNA containing 6-isopentenyladenosine. Dimethylallyl diphosphate + tRNA adenine <=> Diphosphate + tRNA containing 6-isopentenyladenosine (R01122, EC 2.5.1.75). Catalysed by tRNA dimethylallyltransferase: AU252_03080.
3-Methyl-2-oxobutanoic acid <=> L-Valine. L-Valine + Pyruvate <=> 3-Methyl-2-oxobutanoic acid + L-Alanine (R01215, EC 2.6.1.66). Catalysed by alanine-synthesizing transaminase: AU252_17580.
3-Methyl-2-oxobutanoic acid <=> [Dihydrolipoyllysine-residue (2-methylpropanoyl)transferase] S-(2-methylpropanoyl)dihydrolipoyllysine. 3-Methyl-2-oxobutanoic acid + Enzyme N6-(lipoyl)lysine <=> [Dihydrolipoyllysine-residue (2-methylpropanoyl)transferase] S-(2-methylpropanoyl)dihydrolipoyllysine + CO2 (R01701, EC 1.2.4.4). Catalysed by 2-oxoisovalerate dehydrogenase E1 component subunit alpha: AU252_03450, AU252_10880, AU252_15590; 2-oxoisovalerate dehydrogenase E1 component subunit beta: AU252_03445, AU252_10885, AU252_15595.
2-Oxobutanoate <=> 2-(alpha-Hydroxypropyl)thiamine diphosphate. 2-Oxobutanoate + Thiamin diphosphate <=> 2-(alpha-Hydroxypropyl)thiamine diphosphate + CO2 (R10996, EC 1.2.4.4). Catalysed by 2-oxoisovalerate dehydrogenase E1 component subunit alpha: AU252_03450, AU252_10880, AU252_15590; 2-oxoisovalerate dehydrogenase E1 component subunit beta: AU252_03445, AU252_10885, AU252_15595.
2-(alpha-Hydroxypropyl)thiamine diphosphate <=> Enzyme N6-(S-propyldihydrolipoyl)lysine. 2-(alpha-Hydroxypropyl)thiamine diphosphate + Enzyme N6-(lipoyl)lysine <=> Enzyme N6-(S-propyldihydrolipoyl)lysine + Thiamin diphosphate (R10997, EC 1.2.4.4). Catalysed by 2-oxoisovalerate dehydrogenase E1 component subunit alpha: AU252_03450, AU252_10880, AU252_15590; 2-oxoisovalerate dehydrogenase E1 component subunit beta: AU252_03445, AU252_10885, AU252_15595.
(S)-3-Methyl-2-oxopentanoic acid <=> [Dihydrolipoyllysine-residue (2-methylpropanoyl)transferase] S-(2-methylbutanoyl)dihydrolipoyllysine. (S)-3-Methyl-2-oxopentanoic acid + Enzyme N6-(lipoyl)lysine <=> [Dihydrolipoyllysine-residue (2-methylpropanoyl)transferase] S-(2-methylbutanoyl)dihydrolipoyllysine + CO2 (R04225, EC 1.2.4.4). Catalysed by 2-oxoisovalerate dehydrogenase E1 component subunit alpha: AU252_03450, AU252_10880, AU252_15590; 2-oxoisovalerate dehydrogenase E1 component subunit beta: AU252_03445, AU252_10885, AU252_15595.
(S)-2-Methylbutanoyl-CoA <=> [Dihydrolipoyllysine-residue (2-methylpropanoyl)transferase] S-(2-methylbutanoyl)dihydrolipoyllysine. (S)-2-Methylbutanoyl-CoA + Enzyme N6-(dihydrolipoyl)lysine <=> CoA + [Dihydrolipoyllysine-residue (2-methylpropanoyl)transferase] S-(2-methylbutanoyl)dihydrolipoyllysine (R03174, EC 2.3.1.168). Catalysed by 2-oxoisovalerate dehydrogenase E2 component (dihydrolipoyl transacylase): AU252_03440, AU252_10890, AU252_15600.
alpha-D-Glucose <=> D-Fructose (R00878, EC 5.3.1.5). Catalysed by xylose isomerase: AU252_22390.
D-Fructose <=> D-Fructose 6-phosphate. ATP + D-Fructose <=> ADP + D-Fructose 6-phosphate (R00760, EC 2.7.1.4). Catalysed by fructokinase: AU252_08575, AU252_09170.
D-Fructose 1-phosphate <=> Glycerone phosphate. D-Fructose 1-phosphate <=> Glycerone phosphate + D-Glyceraldehyde (R02568, EC 4.1.2.13). Catalysed by fructose-bisphosphate aldolase, class II: AU252_07600, AU252_12930.
D-Fructose 1-phosphate <=> D-Fructose 1,6-bisphosphate. ATP + D-Fructose 1-phosphate <=> ADP + D-Fructose 1,6-bisphosphate (R13203, EC 2.7.1.56). Catalysed by 1-phosphofructokinase: AU252_08300.
D-Fructose <=> D-Fructose 1-phosphate. Protein N(pi)-phospho-L-histidine + D-Fructose <=> Protein histidine + D-Fructose 1-phosphate (R03232, EC 2.7.1.202). Catalysed by fructose PTS system EIIA component: AU252_17450; fructose PTS system EIIBC or EIIC component: AU252_08305.
alpha-D-Glucose <=> beta-D-Glucose (R01602, EC 5.1.3.3). Catalysed by aldose 1-epimerase: AU252_04305, AU252_22355.
beta-D-Glucose <=> beta-D-Glucose 6-phosphate. ATP + beta-D-Glucose <=> ADP + beta-D-Glucose 6-phosphate (R01600, EC 2.7.1.2). Catalysed by glucokinase: AU252_02620, AU252_09205.
beta-D-Glucose <=> beta-D-Glucose 6-phosphate. Polyphosphate + beta-D-Glucose <=> Polyphosphate + beta-D-Glucose 6-phosphate (R02187, EC 2.7.1.63). Catalysed by polyphosphate glucokinase: AU252_02430.
alpha-D-Glucose 6-phosphate <=> alpha-D-Glucose. Protein N(pi)-phospho-L-histidine + D-Glucose <=> Protein histidine + alpha-D-Glucose 6-phosphate (R02738, EC 2.7.1.199). Catalysed by sugar PTS system EIIA component: AU252_11915.
CTP <=> CMP. CTP + H2O <=> CMP + Diphosphate (R00515, EC 3.6.1.-). Catalysed by nucleoside triphosphate pyrophosphatase: AU252_03870.
CMP <=> Cytidine. CMP + H2O <=> Cytidine + Orthophosphate (R00511, EC 3.1.3.5). Catalysed by 5'-nucleotidase: AU252_06715; 5'-nucleotidase: AU252_07615.
Cytidine <=> Uridine. Cytidine + H2O <=> Uridine + Ammonia (R01878, EC 3.5.4.5). Catalysed by cytidine deaminase: AU252_04415.
Uridine <=> Uracil. Uridine + H2O <=> Uracil + D-Ribose (R01080, EC 3.2.2.3). Catalysed by inosine/uridine nucleosidase: rihB.
CDP <=> CMP. ATP + CMP <=> ADP + CDP (R00512, EC 2.7.4.25). Catalysed by CMP/dCMP kinase: AU252_02690.
dCTP <=> dUTP. dCTP + H2O <=> dUTP + Ammonia (R02325, EC 3.5.4.13). Catalysed by dCTP deaminase: AU252_11650.
dUDP <=> dUMP. ATP + dUMP <=> ADP + dUDP (R02098, EC 2.7.4.9). Catalysed by dTMP kinase: AU252_06620, AU252_12335.
D-Proline <=> 1-Pyrroline-2-carboxylate. D-Proline + Oxygen <=> 1-Pyrroline-2-carboxylate + Hydrogen peroxide (R02894, EC 1.4.3.3). Catalysed by D-amino-acid oxidase: AU252_09265, AU252_13920.
Cadaverine <=> 5-Aminopentanal. Cadaverine + H2O + Oxygen <=> 5-Aminopentanal + Ammonia + Hydrogen peroxide (R06740, EC 1.4.3.21). Catalysed by primary-amine oxidase: tynA (AU252_12820).
L-Serine <=> Dehydroalanine. L-Serine <=> Dehydroalanine + H2O (R00590, EC 4.3.1.17). Catalysed by L-serine dehydratase: AU252_09395, AU252_15245.
L-Serine <=> L-Cysteine. L-Serine + Hydrogen sulfide <=> L-Cysteine + H2O (R00891, EC 4.2.1.22). Catalysed by cystathionine beta-synthase: AU252_16400.
L-Serine <=> 5,10-Methylenetetrahydromethanopterin. L-Serine + 5,6,7,8-Tetrahydromethanopterin <=> 5,10-Methylenetetrahydromethanopterin + Glycine + H2O (R09099, EC 2.1.2.1). Catalysed by glycine hydroxymethyltransferase: AU252_04525, AU252_09420, AU252_15240.
D-Glycerate <=> 2-Hydroxy-3-oxopropanoate. D-Glycerate + NAD+ <=> 2-Hydroxy-3-oxopropanoate + NADH + H+ (R01745, EC 1.1.1.60). Catalysed by 2-hydroxy-3-oxopropionate reductase: AU252_13575.
D-Glycerate <=> 2-Hydroxy-3-oxopropanoate. D-Glycerate + NADP+ <=> 2-Hydroxy-3-oxopropanoate + NADPH + H+ (R01747, EC 1.1.1.60). Catalysed by 2-hydroxy-3-oxopropionate reductase: AU252_13575.
Chitobiose <=> N-Acetyl-D-glucosamine. Chitobiose + H2O <=> 2 N-Acetyl-D-glucosamine (R00022, EC 3.2.1.52). Catalysed by beta-N-acetylhexosaminidase: AU252_07635, AU252_17360.
Uroporphyrinogen I <=> Coproporphyrinogen I. Uroporphyrinogen I <=> Coproporphyrinogen I + 4 CO2 (R04972, EC 4.1.1.37). Catalysed by uroporphyrinogen decarboxylase: AU252_17910.
Heme <=> Heme O. Heme + H2O + trans,trans-Farnesyl diphosphate <=> Heme O + Diphosphate (R07411, EC 2.5.1.141). Catalysed by heme o synthase: AU252_21955.
Heme O <=> Heme A. Heme O + H2O + 2 Acceptor <=> Heme A + 2 Reduced acceptor (R07412, EC 1.17.99.9). Catalysed by heme a synthase: AU252_21945.
Heme <=> Biliverdin. Heme + 6 Reduced ferredoxin + 3 Oxygen + 6 H+ <=> Biliverdin + Fe2+ + CO + 6 Oxidized ferredoxin + 3 H2O (R11579, EC 1.14.15.20). Catalysed by heme oxygenase (biliverdin-producing, ferredoxin): AU252_20675.
Hydroxyproline <=> L-1-Pyrroline-3-hydroxy-5-carboxylate. Hydroxyproline + NAD+ <=> L-1-Pyrroline-3-hydroxy-5-carboxylate + NADH + H+ (R03291, EC 1.5.1.2). Catalysed by pyrroline-5-carboxylate reductase: AU252_14565.
Hydroxyproline <=> L-1-Pyrroline-3-hydroxy-5-carboxylate. Hydroxyproline + NADP+ <=> L-1-Pyrroline-3-hydroxy-5-carboxylate + NADPH + H+ (R03293, EC 1.5.1.2). Catalysed by pyrroline-5-carboxylate reductase: AU252_14565.
alpha-D-Ribose 1-phosphate <=> D-Ribose 5-phosphate (R01057, EC 5.4.2.2). Catalysed by phosphoglucomutase: AU252_09065.
UMP <=> UTP. UTP + H2O <=> UMP + Diphosphate (R00662, EC 3.6.1.-). Catalysed by nucleoside triphosphate pyrophosphatase: AU252_03870.
UMP <=> Uridine. UMP + H2O <=> Uridine + Orthophosphate (R00963, EC 3.1.3.5). Catalysed by 5'-nucleotidase: AU252_06715; 5'-nucleotidase: AU252_07615.
UMP <=> Uracil. UMP + Diphosphate <=> Uracil + 5-Phospho-alpha-D-ribose 1-diphosphate (R00966, EC 2.4.2.9). Catalysed by uracil phosphoribosyltransferase: AU252_06870; pyrimidine operon attenuation protein / uracil phosphoribosyltransferase: AU252_20995.
Thiamin diphosphate <=> Thiamin monophosphate. Thiamin diphosphate + H2O <=> Thiamin monophosphate + Orthophosphate (R00615, EC 3.6.1.-). Catalysed by ribosome biogenesis GTPase / thiamine phosphate phosphatase: AU252_18495, AU252_22270.
Thiamin diphosphate <=> Thiamin triphosphate. Thiamin diphosphate + ADP <=> Thiamin triphosphate + AMP (R11319, EC 2.7.4.3). Catalysed by adenylate kinase: AU252_00140, AU252_00430, AU252_12655, AU252_14140, AU252_16955.
Inositol 1-phosphate <=> myo-Inositol. Inositol 1-phosphate + H2O <=> myo-Inositol + Orthophosphate (R01185, EC 3.1.3.25). Catalysed by myo-inositol-1(or 4)-monophosphatase: AU252_01745, AU252_03750, AU252_06085.
myo-Inositol <=> 2,4,6/3,5-Pentahydroxycyclohexanone. myo-Inositol + NAD+ <=> 2,4,6/3,5-Pentahydroxycyclohexanone + NADH + H+ (R01183, EC 1.1.1.18). Catalysed by myo-inositol 2-dehydrogenase / D-chiro-inositol 1-dehydrogenase: AU252_05920, AU252_05935, AU252_05945, AU252_05995, AU252_10140.
2,4,6/3,5-Pentahydroxycyclohexanone <=> 3D-3,5/4-Trihydroxycyclohexane-1,2-dione. 2,4,6/3,5-Pentahydroxycyclohexanone <=> 3D-3,5/4-Trihydroxycyclohexane-1,2-dione + H2O (R02782, EC 4.2.1.44). Catalysed by inosose dehydratase: AU252_06000.
3D-3,5/4-Trihydroxycyclohexane-1,2-dione <=> 5-Deoxy-D-glucuronate. 3D-3,5/4-Trihydroxycyclohexane-1,2-dione + H2O <=> 5-Deoxy-D-glucuronate (R08603, EC 3.7.1.22). Catalysed by 3D-(3,5/4)-trihydroxycyclohexane-1,2-dione acylhydrolase (decyclizing): AU252_06010.
5-Deoxy-D-glucuronate <=> 2-Deoxy-5-keto-D-gluconic acid (R08503, EC 5.3.1.30). Catalysed by 5-deoxy-glucuronate isomerase: AU252_05915.
Menaquinone <=> Menaquinol. Menaquinone + H+ + NADH <=> Menaquinol + NAD+ (R02964, EC 1.6.5.2). Catalysed by NAD(P)H dehydrogenase (quinone): AU252_08115, AU252_12250.
4-Hydroxybenzoate <=> 3,4-Dihydroxybenzoate. 4-Hydroxybenzoate + Oxygen + NADPH + H+ <=> 3,4-Dihydroxybenzoate + NADP+ + H2O (R01298, EC 1.14.13.2). Catalysed by p-hydroxybenzoate 3-monooxygenase: AU252_10020.
2-Polyprenyl-6-methoxy-1,4-benzoquinone <=> 2-Polyprenyl-3-methyl-6-methoxy-1,4-benzoquinone. 2-Polyprenyl-6-methoxy-1,4-benzoquinone + S-Adenosyl-L-methionine <=> 2-Polyprenyl-3-methyl-6-methoxy-1,4-benzoquinone + S-Adenosyl-L-homocysteine (R08774). Catalysed by demethylmenaquinone methyltransferase / 2-methoxy-6-polyprenyl-1,4-benzoquinol methylase: AU252_15985.
Links Ubiquinol and Ubiquinone. 2 Ubiquinol + Oxygen + 4 H+ <=> 2 Ubiquinone + 2 H2O + 4 H+ (R11325, EC 7.1.1.7). Catalysed by cytochrome bd ubiquinol oxidase subunit I: AU252_02285; cytochrome bd ubiquinol oxidase subunit II: AU252_02280.
L-Homocysteine <=> L-Methionine. S-Methyl-L-methionine + L-Homocysteine <=> 2 L-Methionine (R11063, EC 2.1.1.10). Catalysed by homocysteine S-methyltransferase: AU252_04770.
meso-2,6-Diaminoheptanedioate <=> UDP-N-acetylmuramoyl-L-alanyl-gamma-D-glutamyl-meso-2,6-diaminopimelate. ATP + UDP-N-acetylmuramoyl-L-alanyl-D-glutamate + meso-2,6-Diaminoheptanedioate <=> ADP + Orthophosphate + UDP-N-acetylmuramoyl-L-alanyl-gamma-D-glutamyl-meso-2,6-diaminopimelate (R02788, EC 6.3.2.13). Catalysed by UDP-N-acetylmuramoyl-L-alanyl-D-glutamate--2,6-diaminopimelate ligase: AU252_02535.
UDP-N-acetylmuramoyl-L-alanyl-gamma-D-glutamyl-meso-2,6-diaminopimelate <=> UDP-N-acetylmuramoyl-L-alanyl-D-glutamyl-6-carboxy-L-lysyl-D-alanyl-D-alanine. ATP + UDP-N-acetylmuramoyl-L-alanyl-gamma-D-glutamyl-meso-2,6-diaminopimelate + D-Alanyl-D-alanine <=> ADP + Orthophosphate + UDP-N-acetylmuramoyl-L-alanyl-D-glutamyl-6-carboxy-L-lysyl-D-alanyl-D-alanine (R04617, EC 6.3.2.10). Catalysed by UDP-N-acetylmuramoyl-tripeptide--D-alanyl-D-alanine ligase: AU252_02530.
UDP-N-acetylmuramoyl-L-alanyl-D-glutamyl-6-carboxy-L-lysyl-D-alanyl-D-alanine <=> Undecaprenyl-diphospho-N-acetylmuramoyl-L-alanyl-D-glutamyl-meso-2,6-diaminopimeloyl-D-alanyl-D-alanine. UDP-N-acetylmuramoyl-L-alanyl-D-glutamyl-6-carboxy-L-lysyl-D-alanyl-D-alanine + di-trans,poly-cis-Undecaprenyl phosphate <=> UMP + Undecaprenyl-diphospho-N-acetylmuramoyl-L-alanyl-D-glutamyl-meso-2,6-diaminopimeloyl-D-alanyl-D-alanine (R05630, EC 2.7.8.13). Catalysed by phospho-N-acetylmuramoyl-pentapeptide-transferase: AU252_02525.
Undecaprenyl-diphospho-N-acetylmuramoyl-L-alanyl-D-glutamyl-meso-2,6-diaminopimeloyl-D-alanyl-D-alanine <=> Undecaprenyl-diphospho-N-acetylmuramoyl-(N-acetylglucosamine)-L-alanyl-D-glutamyl-meso-2,6-diaminopimeloyl-D-alanyl-D-alanine. Undecaprenyl-diphospho-N-acetylmuramoyl-L-alanyl-D-glutamyl-meso-2,6-diaminopimeloyl-D-alanyl-D-alanine + UDP-N-acetyl-alpha-D-glucosamine <=> Undecaprenyl-diphospho-N-acetylmuramoyl-(N-acetylglucosamine)-L-alanyl-D-glutamyl-meso-2,6-diaminopimeloyl-D-alanyl-D-alanine + UDP (R05032, EC 2.4.1.227). Catalysed by UDP-N-acetylglucosamine--N-acetylmuramyl-(pentapeptide) pyrophosphoryl-undecaprenol N-acetylglucosamine transferase: AU252_02510.
Sucrose <=> D-Glucose + D-Fructose. Sucrose + H2O <=> D-Fructose + D-Glucose (R00801, EC 3.2.1.20, 3.2.1.26). Catalysed by alpha-glucosidase: AU252_05315, AU252_06490, AU252_16505; beta-fructofuranosidase: AU252_07890, AU252_12680, AU252_15870.
